Vitamin B2 metabolism in Streptococcus pneumoniae SP14 BS292
Subsystem of AGORA2 Streptococcus pneumoniae SP14 BS292, a genome-scale metabolic model of Streptococcus pneumoniae SP14 BS292, version 2.01. It holds 4 reactions and 4 genes.

1. Ferroxidase (FERO), EC 1.16.3.1
   4 Fe2+ + 4 H+ + O2 → 4 Fe3+ + 2 H2O  (cytosol)
   Genes: CGSSP14BS292_RS21030
   MetaNetX MNXR2250

2. GTP diphosphokinase (GTPDPK), EC 2.7.6.5
   ATP + GTP → AMP + Guanosine 3-diphosphate 5-triphosphate + H+  (cytosol)
   Genes: CGSSP14BS292_RS21335 or CGSSP14BS292_RS22670
   MetaNetX MNXR69192

3. Riboflavin Kinase (RBFK), EC 2.7.1.26
   ATP + Riboflavin → ADP + FMN + H+  (cytosol)
   Genes: 497962.4.2181_19_17.peg
   KEGG R00549; MetaNetX MNXR103429

4. FMN Adenylyltransferase (FMNAT), EC 2.7.7.2
   ATP + FMN + H+ → FAD + Diphosphate  (cytosol)
   Genes: 497962.4.2181_19_17.peg
   Rhea 17240; KEGG R00161; MetaNetX MNXR95501

Genes: CGSSP14BS292_RS21030, 497962.4.2181_19_17.peg, CGSSP14BS292_RS21335, CGSSP14BS292_RS22670